trehalose degradation II (cytosolic) in [Clostridium] innocuum
Subsystem of Clostridium_innocuum_HFG2 (aitorres2/Analysis-of-Metabolic-Interactions-in-a-Synthetic-Consortium-Including-Butyrogenic-Gut-Microbes), a genome-scale metabolic model of [Clostridium] innocuum. It holds 3 reactions.

1. ATP:D-glucose 6-phosphotransferase (rxn00216_c0), EC 2.7.1.1, 2.7.1.2
   D-Glucose + ATP → H+ + ADP + D-glucose-6-phosphate  (cytosol)

2. ATP:beta-D-glucose 6-phosphotransferase (rxn01169_c0), EC 2.7.1.1, 2.7.1.2
   beta-D-Glucose + ATP → H+ + ADP + beta-D-Glucose 6-phosphate  (cytosol)

3. ATP:alpha-D-glucose 6-phosphotransferase (rxn15249_c0), EC 2.7.1.1, 2.7.1.2
   ATP + ALPHA-D-GLUCOSE → H+ + ADP + 6-O-phosphonato-alpha-D-glucopyranose  (cytosol)